Amino sugar and nucleotide sugar metabolism in Gardnerella vaginalis
Subsystem of 2702.474 (emmamglass/bacterialvaginosis_interactions), a genome-scale metabolic model of Gardnerella vaginalis. It holds 10 reactions and 8 genes.
The model file names no subsystems; reactions are grouped by the subsystem or pathway that their identifiers have in BiGG, VMH, KEGG or MetaCyc, so a group may be only a fragment of its pathway.
Identifiers like gvg:HMPREF0421_20182 are KEGG genes, often of other species, which seem to stand in for this genome's matching genes.

reaction | equation | compartment | EC | gene rule | PMID
rxn01484_c: N-Acetyl-D-glucosamine-6-phosphate amidohydrolase | N-Acetyl-D-glucosamine 6-phosphate + H2O ⇌ Acetate + D-Glucosamine phosphate | cytosol | 3.5.1.25 | gvg:HMPREF0421_20182 | -
rxn32450_c: Phosphoglucosamine Mutase | D-Glucosamine phosphate ⇌ D-Glucosamine1-phosphate | cytosol | 5.4.2.10 | gva:HMPREF0424_1148 | -
rxn30020_c: Glucosamine-1-Phosphate N-Acetyltransferase | Acetyl-CoA + D-Glucosamine1-phosphate → CoA + H+ + N-Acetyl-D-glucosamine1-phosphate | cytosol | 2.3.1.157 | gva:HMPREF0424_1013 | -
rxn30068_c: Udp-N-Acetylglucosamine Diphosphorylase | N-Acetyl-D-glucosamine1-phosphate + UTP ⇌ PPi + UDP-N-acetylglucosamine | cytosol | 2.7.7.23 | gva:HMPREF0424_1013 | -
rxn00461_c: Phosphoenolpyruvate:Udp-N-Acetyl-D-Glucosamine 1-Carboxyvinyl-Transferase | UDP-N-acetylglucosamine + Phosphoenolpyruvate → UDP-N-acetylglucosamine enolpyruvate + Phosphate | cytosol | 2.5.1.7 | gva:HMPREF0424_0206 | -
rxn02285_c: UDP-N-acetylmuramate:NADP+ oxidoreductase | UDP-MurNAc + NADP ⇌ NADPH + H+ + UDP-N-acetylglucosamine enolpyruvate | cytosol | 1.1.1.158, 1.3.1.98 | gva:HMPREF0424_0240 | -
rxn02284_c: UDP-N-acetylmuramate:NADP+ oxidoreductase | UDP-MurNAc + NAD ⇌ NADH + H+ + UDP-N-acetylglucosamine enolpyruvate | cytosol | 1.1.1.158, 1.3.1.98 | gva:HMPREF0424_0240 | -
rxn15061_c: D-Glucosamine-6-Phosphate Aminohydrolase (Ketol Isomerizing) | H2O + D-Glucosamine phosphate ⇌ NH3 + 6-O-phosphonato-beta-D-fructofuranose | cytosol | 3.5.99.6 | gvh:HMPREF9231_0060 | -
rxn15005_c: chitobiose N-acetylglucosaminohydrolase | Chitobiose + H2O ⇌ 2 N-Acetyl-beta-D-glucosamine | cytosol | 3.2.1.52 | vig:BKP57_05100 | -
rxn01506_c: N-Acetyl-D-glucosamine 6-phosphate 2-epimerase | N-Acetyl-D-glucosamine 6-phosphate ⇌ N-Acetylmannosamine 6-phosphate | cytosol | 5.1.3.9 | gvg:HMPREF0421_20175 | -